AGORA2 Streptococcus agalactiae GB00279: Tetrahydrobiopterin metabolism
Organism: Streptococcus agalactiae GB00279
3 reactions and 3 genes.

1. 6, 7-Dihydropteridine Reductase (DHPR), EC 1.5.1.34
   6,7-dihydrobiopterin + proton + Nicotinamide adenine dinucleotide - reduced => Nicotinamide adenine dinucleotide + 5,6,7,8-tetrahydrobiopterin  (cytosol)
   Genes: SAG0323_RS113870 or SAG0323_RS119745
   MetaNetX MNXR97436

2. GTP Cyclohydrolase I (GTPCI), EC 3.5.4.16
   GTP + Water => 7,8-dihydroneopterin 3-triphosphate(4-) + Formate + proton  (cytosol)
   Genes: 1154914.3.832_1.peg
   Rhea 17476; KEGG R00424; MetaNetX MNXR100453

3. NADPH:6, 7-Dihydropteridine Oxidoreductase Ec:1.5.1.34 (r0398)
   6,7-dihydrobiopterin + proton + Nicotinamide adenine dinucleotide phosphate - reduced => Nicotinamide adenine dinucleotide phosphate + 5,6,7,8-tetrahydrobiopterin  (cytosol)
   Genes: SAG0323_RS113870 or SAG0323_RS119745
   MetaNetX MNXR105334

Genes: SAG0323_RS113870, SAG0323_RS119745, 1154914.3.832_1.peg